Histidine metabolism in Rhodococcus hoagii 103S
Subsystem of EMBL GEMs Rhodococcus hoagii 103S, a genome-scale metabolic model of Rhodococcus hoagii 103S. It holds 15 reactions and 16 genes.
The model file names no subsystems; reactions are grouped by the subsystem or pathway that their identifiers have in BiGG, VMH, KEGG or MetaCyc, so a group may be only a fragment of its pathway.

reaction | equation | compartment | EC | gene rule | PMID
Allantoate amidinohydrolase  reversible | Allantoate + H2O <=> (-)-Ureidoglycolate + Urea | cytosol | 3.5.3.4 | - | -
Phosphoribosylpyrophosphate synthetase | ATP + Alpha-D-Ribose 5-phosphate <=> AMP + H+ + 5-Phospho-alpha-D-ribose 1-diphosphate | cytosol | 2.7.6.1 | WP_005514695.1 | -
ATP phosphoribosyltransferase | ATP + 5-Phospho-alpha-D-ribose 1-diphosphate => Diphosphate + 1-(5-Phosphoribosyl)-ATP | cytosol | 2.4.2.17 | WP_005513241.1 | -
Phosphoribosyl-ATP pyrophosphatase | H2O + 1-(5-Phosphoribosyl)-ATP => H+ + Diphosphate + 1-(5-Phosphoribosyl)-AMP | cytosol | 3.6.1.31 | WP_005513242.1 | -
Phosphoribosyl-AMP cyclohydrolase | H2O + 1-(5-Phosphoribosyl)-AMP => 1-(5-Phosphoribosyl)-5-[(5-phosphoribosylamino)methylideneamino]imidazole-4-carboxamide | cytosol | 3.5.4.19 | WP_005512677.1 | -
1-(5-phosphoribosyl)-5-[(5-phosphoribosylamino)methylideneamino)imidazole-4-carboxamide isomerase | 1-(5-Phosphoribosyl)-5-[(5-phosphoribosylamino)methylideneamino]imidazole-4-carboxamide <=> 5-[(5-phospho-1-deoxyribulos-1-ylamino)methylideneamino]-1-(5-phosphoribosyl)imidazole-4-carboxamide | cytosol | 5.3.1.16 | WP_013416283.1 | -
Imidazole-glycerol-3-phosphate synthase | L-Glutamine + 5-[(5-phospho-1-deoxyribulos-1-ylamino)methylideneamino]-1-(5-phosphoribosyl)imidazole-4-carboxamide => 5-Amino-1-(5-Phospho-D-ribosyl)imidazole-4-carboxamide + D-erythro-1-(Imidazol-4-yl)glycerol 3-phosphate + L-Glutamate + H+ | cytosol | 4.1.3.- | WP_013416281.1 | -
Imidazoleglycerol-phosphate dehydratase | D-erythro-1-(Imidazol-4-yl)glycerol 3-phosphate => H2O + 3-(Imidazol-4-yl)-2-oxopropyl phosphate | cytosol | 4.2.1.19 | WP_013416286.1 | -
Histidinol-phosphate transaminase | L-Glutamate + 3-(Imidazol-4-yl)-2-oxopropyl phosphate => 2-Oxoglutarate + L-Histidinol phosphate | cytosol | 2.6.1.9 | WP_005512667.1 or WP_013416432.1 or WP_041673767.1 | -
Histidinol-phosphatase | H2O + L-Histidinol phosphate => L-Histidinol + Phosphate | cytosol | 3.1.3.15 | WP_013416682.1 | -
Histidinol dehydrogenase | H2O + L-Histidinol + 2 NAD+ => 3 H+ + L-Histidine + 2 NADH | cytosol | 1.1.1.23 | WP_005512666.1 | -
Histidase r | L-Histidine => Ammonium + Urocanate | cytosol | 4.3.1.3 | WP_013417300.1 | -
Urocanase | H2O + Urocanate => 4-Imidazolone-5-propanoate | cytosol | 4.2.1.49 | WP_013417297.1 | -
Imidazolonepropionase | H2O + 4-Imidazolone-5-propanoate => H+ + N-Formimidoyl-L-glutamate | cytosol | 3.5.2.7 | WP_013417304.1 | -
Formimidoylglutamase | H+ + H2O + N-Formimidoyl-L-glutamate => L-Glutamate + Formamide | cytosol | 3.5.3.8 | WP_005517400.1 | -

Genes: WP_005513241.1, WP_005517400.1, WP_013417300.1, WP_005512666.1, WP_013416682.1, WP_005512667.1, WP_013416432.1, WP_041673767.1, WP_013416281.1, WP_013416286.1, WP_013417304.1, WP_005512677.1, WP_005513242.1, WP_013416283.1, WP_005514695.1, WP_013417297.1